One subsystem of Aliivibrio_sp_A21_bc65_testmultiplegenomes (TheMEMOLab/SalmonMicrobialGenomeAtlas_SMGA), a genome-scale metabolic model of an organism or community that the file does not name: 82 reactions and 24 genes.

- 10-methyl-3-hydroxy-dodecanoyl-ACP -> 10-methyl-trans-dodec-2-enoyl-ACP + H2O in the cytosol. 10-methyl-3-hydroxy-dodecanoyl-ACP hydro-lyase, encoded by Aliivibrio_sp._A21_bc65__testmultiplegenomes.RAST.CDS.2852 or Aliivibrio_sp._A21_bc65__testmultiplegenomes.RAST.CDS.790.
- 11-methyl-3-hydroxy-dodecanoyl-ACP -> 11-methyl-trans-dodec-2-enoyl-ACP + H2O in the cytosol. 11-methyl-3-hydroxy-dodecanoyl-ACP hydro-lyase, encoded by Aliivibrio_sp._A21_bc65__testmultiplegenomes.RAST.CDS.790 or Aliivibrio_sp._A21_bc65__testmultiplegenomes.RAST.CDS.2852.
- (R)-3-hydroxy-cis-dodec-5-enoyl-[acyl-carrier protein] -> H2O + trans-3-cis-5-dodecenoyl-[acyl-carrier protein] in the cytosol. 3-hydroxyacyl-[acyl-carrier-protein] dehydratase (n-C12:1) (EC 4.2.1.61), encoded by Aliivibrio_sp._A21_bc65__testmultiplegenomes.RAST.CDS.790 or Aliivibrio_sp._A21_bc65__testmultiplegenomes.RAST.CDS.2852.
- 12-methyl-3-hydroxy-tetra-decanoyl-ACP -> 12-methyl-trans-tetra-dec-2-enoyl-ACP + H2O in the cytosol. 12-methyl-3-hydroxy-tetra-decanoyl-ACP hydro-lyase, encoded by Aliivibrio_sp._A21_bc65__testmultiplegenomes.RAST.CDS.790.
- 13-methyl-3-hydroxy-tetra-decanoyl-ACP -> 13-methyl-trans-tetra-dec-2-enoyl-ACP + H2O in the cytosol. 13-methyl-3-hydroxy-tetra-decanoyl-ACP hydro-lyase, encoded by Aliivibrio_sp._A21_bc65__testmultiplegenomes.RAST.CDS.790.
- (R)-3-hydroxy-cis-myristol-7-eoyl-[acyl-carrier protein] -> H2O + trans-3-cis-7-myristoleoyl-[acyl-carrier protein] in the cytosol. 3-hydroxyacyl-[acyl-carrier-protein] dehydratase (n-C14:1) (EC 4.2.1.61), encoded by Aliivibrio_sp._A21_bc65__testmultiplegenomes.RAST.CDS.2852 or Aliivibrio_sp._A21_bc65__testmultiplegenomes.RAST.CDS.790.
- 14-methyl-3-hydroxy-hexa-decanoyl-ACP -> 14-methyl-trans-hexa-dec-2-enoyl-ACP + H2O in the cytosol. 14-methyl-3-hydroxy-hexa-decanoyl-ACP hydro-lyase, encoded by Aliivibrio_sp._A21_bc65__testmultiplegenomes.RAST.CDS.2852 or Aliivibrio_sp._A21_bc65__testmultiplegenomes.RAST.CDS.790.
- 15-methyl-3-hydroxy-hexa-decanoyl-ACP -> 15-methyl-trans-hexa-dec-2-enoyl-ACP + H2O in the cytosol. 15-methyl-3-hydroxy-hexa-decanoyl-ACP hydro-lyase, encoded by Aliivibrio_sp._A21_bc65__testmultiplegenomes.RAST.CDS.790 or Aliivibrio_sp._A21_bc65__testmultiplegenomes.RAST.CDS.2852.
- (R)-3-hydroxy-cis-palm-9-eoyl-[acyl-carrier protein] -> H2O + trans-3-cis-9-palmitoleoyl-[acyl-carrier protein] in the cytosol. 3-hydroxyacyl-[acyl-carrier-protein] dehydratase (n-C16:1) (EC 4.2.1.61), encoded by Aliivibrio_sp._A21_bc65__testmultiplegenomes.RAST.CDS.790.
- (R)-3-hydroxy-cis-vacc-11-enoyl-[acyl-carrier protein] -> H2O + trans-3-cis-11-vacceoyl-[acyl-carrier protein] in the cytosol. 3-hydroxyacyl-[acyl-carrier-protein] dehydratase (n-C18:1) (EC 4.2.1.61), encoded by Aliivibrio_sp._A21_bc65__testmultiplegenomes.RAST.CDS.790.
- 4-methyl-3-hydroxy-hexanoyl-ACP -> 4-methyl-trans-hex-2-enoyl-ACP + H2O in the cytosol. 4-methyl-3-hydroxy-hexanoyl-ACP hydro-lyase, encoded by Aliivibrio_sp._A21_bc65__testmultiplegenomes.RAST.CDS.2852 or Aliivibrio_sp._A21_bc65__testmultiplegenomes.RAST.CDS.790.
- 5-methyl-3-hydroxy-hexanoyl-ACP -> 5-methyl-trans-hex-2-enoyl-ACP + H2O in the cytosol. 5-methyl-3-hydroxy-hexanoyl-ACP hydro-lyase, encoded by Aliivibrio_sp._A21_bc65__testmultiplegenomes.RAST.CDS.2852 or Aliivibrio_sp._A21_bc65__testmultiplegenomes.RAST.CDS.790.
- 6-methyl-3-hydroxy-octanoyl-ACP -> 6-methyl-trans-oct-2-enoyl-ACP + H2O in the cytosol. 6-methyl-3-hydroxy-octanoyl-ACP hydro-lyase, encoded by Aliivibrio_sp._A21_bc65__testmultiplegenomes.RAST.CDS.790.
- 7-methyl-3-hydroxy-octanoyl-ACP -> 7-methyl-trans-oct-2-enoyl-ACP + H2O in the cytosol. 7-methyl-3-hydroxy-octanoyl-ACP hydro-lyase, encoded by Aliivibrio_sp._A21_bc65__testmultiplegenomes.RAST.CDS.2852 or Aliivibrio_sp._A21_bc65__testmultiplegenomes.RAST.CDS.790.
- 8-methyl-3-hydroxy-decanoyl-ACP -> 8-methyl-trans-dec-2-enoyl-ACP + H2O in the cytosol. 8-methyl-3-hydroxy-decanoyl-ACP hydro-lyase, encoded by Aliivibrio_sp._A21_bc65__testmultiplegenomes.RAST.CDS.790.
- 9-methyl-3-hydroxy-decanoyl-ACP -> 9-methyl-trans-dec-2-enoyl-ACP + H2O in the cytosol. 9-methyl-3-hydroxy-decanoyl-ACP hydro-lyase, encoded by Aliivibrio_sp._A21_bc65__testmultiplegenomes.RAST.CDS.790.
- FAD + Hexanoyl-CoA (n-C6:0CoA) <-> FADH2 + trans-Hex-2-enoyl-CoA in the cytosol. acyl-CoA dehydrogenase (hexanoyl-CoA) (EC 1.3.99.3), encoded by Aliivibrio_sp._A21_bc65__testmultiplegenomes.RAST.CDS.2870.
- (S)-3-Hydroxyhexanoyl-CoA <-> H2O + trans-Hex-2-enoyl-CoA in the cytosol. 3-hydroxyacyl-CoA dehydratase (3-hydroxyhexanoyl-CoA) (EC 4.2.1.17, 4.2.1.74), encoded by Aliivibrio_sp._A21_bc65__testmultiplegenomes.RAST.CDS.175 or Aliivibrio_sp._A21_bc65__testmultiplegenomes.RAST.CDS.3649 or Aliivibrio_sp._A21_bc65__testmultiplegenomes.RAST.CDS.2225.
- FAD + Octanoyl-CoA (n-C8:0CoA) <-> FADH2 + trans-Oct-2-enoyl-CoA in the cytosol. acyl-CoA dehydrogenase (octanoyl-CoA) (EC 1.3.3.6, 1.3.8.7, 1.3.8.8), encoded by Aliivibrio_sp._A21_bc65__testmultiplegenomes.RAST.CDS.2870.
- (S)-3-Hydroxyoctanoyl-CoA <-> H2O + trans-Oct-2-enoyl-CoA in the cytosol. 3-hydroxyacyl-CoA dehydratase (3-hydroxyoctanoyl-CoA) (EC 4.2.1.17, 4.2.1.74), encoded by Aliivibrio_sp._A21_bc65__testmultiplegenomes.RAST.CDS.3649 or Aliivibrio_sp._A21_bc65__testmultiplegenomes.RAST.CDS.2225 or Aliivibrio_sp._A21_bc65__testmultiplegenomes.RAST.CDS.175.
- Decanoyl-CoA (n-C10:0CoA) + FAD <-> trans-Dec-2-enoyl-CoA + FADH2 in the cytosol. acyl-CoA dehydrogenase (decanoyl-CoA) (EC 1.3.99.3), encoded by Aliivibrio_sp._A21_bc65__testmultiplegenomes.RAST.CDS.2870.
- (S)-3-Hydroxydecanoyl-CoA <-> trans-Dec-2-enoyl-CoA + H2O in the cytosol. 3-hydroxyacyl-CoA dehydratase (3-hydroxydecanoyl-CoA) (EC 4.2.1.17, 4.2.1.74), encoded by Aliivibrio_sp._A21_bc65__testmultiplegenomes.RAST.CDS.175 or Aliivibrio_sp._A21_bc65__testmultiplegenomes.RAST.CDS.2225 or Aliivibrio_sp._A21_bc65__testmultiplegenomes.RAST.CDS.3649.
- 2-Methylprop-2-enoyl-CoA + H2O -> (S)-3-Hydroxyisobutyryl-CoA in the cytosol. 3-hydroxyacyl-CoA dehydratase (3-hydroxyisobutyryl-CoA) (EC 4.2.1.17), encoded by Aliivibrio_sp._A21_bc65__testmultiplegenomes.RAST.CDS.175 or Aliivibrio_sp._A21_bc65__testmultiplegenomes.RAST.CDS.2225 or Aliivibrio_sp._A21_bc65__testmultiplegenomes.RAST.CDS.3649.
- (S)-3-Hydroxydodecanoyl-CoA <-> trans-Dodec-2-enoyl-CoA + H2O in the cytosol. 3-hydroxyacyl-CoA dehydratase (3-hydroxydodecanoyl-CoA) (EC 4.2.1.17, 4.2.1.74), encoded by Aliivibrio_sp._A21_bc65__testmultiplegenomes.RAST.CDS.3649 or Aliivibrio_sp._A21_bc65__testmultiplegenomes.RAST.CDS.2225 or Aliivibrio_sp._A21_bc65__testmultiplegenomes.RAST.CDS.175.
- (S)-3-Hydroxytetradecanoyl-CoA <-> H2O + trans-Tetradec-2-enoyl-CoA in the cytosol. 3-hydroxyacyl-CoA dehydratase (3-hydroxytetradecanoyl-CoA) (EC 4.2.1.17, 4.2.1.74), encoded by Aliivibrio_sp._A21_bc65__testmultiplegenomes.RAST.CDS.175 or Aliivibrio_sp._A21_bc65__testmultiplegenomes.RAST.CDS.3649 or Aliivibrio_sp._A21_bc65__testmultiplegenomes.RAST.CDS.2225.
- FAD + Tetradecanoyl-CoA (n-C14:0CoA) <-> FADH2 + trans-Tetradec-2-enoyl-CoA in the cytosol. acyl-CoA dehydrogenase (tetradecanoyl-CoA) (EC 1.3.3.6, 1.3.8.7, 1.3.8.8), encoded by Aliivibrio_sp._A21_bc65__testmultiplegenomes.RAST.CDS.2870.
- (S)-3-Hydroxyhexadecanoyl-CoA <-> H2O + trans-Hexadec-2-enoyl-CoA in the cytosol. 3-hydroxyacyl-CoA dehydratase (3-hydroxyhexadecanoyl-CoA) (EC 4.2.1.17, 4.2.1.74), encoded by Aliivibrio_sp._A21_bc65__testmultiplegenomes.RAST.CDS.175 or Aliivibrio_sp._A21_bc65__testmultiplegenomes.RAST.CDS.3649 or Aliivibrio_sp._A21_bc65__testmultiplegenomes.RAST.CDS.2225.
- FAD + Palmitoyl-CoA (n-C16:0CoA) <-> FADH2 + trans-Hexadec-2-enoyl-CoA in the cytosol. acyl-CoA dehydrogenase (hexadecanoyl-CoA) (EC 1.3.3.6, 1.3.8.7, 1.3.8.8), encoded by Aliivibrio_sp._A21_bc65__testmultiplegenomes.RAST.CDS.2870.
- 2-methylcrotonoyl-CoA(4-) + H2O <-> (2S,3S)-3-hydroxy-2-methylbutanoyl-CoA(4-) in the cytosol. 2-Methylprop-2-enoyl-CoA (2-Methylbut-2-enoyl-CoA), encoded by Aliivibrio_sp._A21_bc65__testmultiplegenomes.RAST.CDS.3649 or Aliivibrio_sp._A21_bc65__testmultiplegenomes.RAST.CDS.2225 or Aliivibrio_sp._A21_bc65__testmultiplegenomes.RAST.CDS.175.
- (2S,3S)-3-hydroxy-2-methylbutanoyl-CoA(4-) + NAD+ <-> 2-methylacetoacetyl-CoA(4-) + H+ + NADH in the cytosol. 3-hydroxyacyl-CoA dehydrogenase (2-Methylacetoacetyl-CoA) (EC 1.1.1.178, 1.1.1.35), encoded by Aliivibrio_sp._A21_bc65__testmultiplegenomes.RAST.CDS.175 or Aliivibrio_sp._A21_bc65__testmultiplegenomes.RAST.CDS.2225.
- ATP + CoA + tetradecanoate (n-C14:0) -> AMP + Diphosphate + Tetradecanoyl-CoA (n-C14:0CoA) in the cytosol. Fatty-Acid- Coenzyme A Ligase (Tetradecanoate), encoded by Aliivibrio_sp._A21_bc65__testmultiplegenomes.RAST.CDS.2552 or Aliivibrio_sp._A21_bc65__testmultiplegenomes.RAST.CDS.2545 or Aliivibrio_sp._A21_bc65__testmultiplegenomes.RAST.CDS.1638 or Aliivibrio_sp._A21_bc65__testmultiplegenomes.RAST.CDS.293.
- ATP + CoA + Hexadecanoate (n-C16:0) -> AMP + Palmitoyl-CoA (n-C16:0CoA) + Diphosphate in the cytosol. C160 Fatty Acid Activation, encoded by Aliivibrio_sp._A21_bc65__testmultiplegenomes.RAST.CDS.2552 or Aliivibrio_sp._A21_bc65__testmultiplegenomes.RAST.CDS.2545 or Aliivibrio_sp._A21_bc65__testmultiplegenomes.RAST.CDS.1638 or Aliivibrio_sp._A21_bc65__testmultiplegenomes.RAST.CDS.293.
- ATP + CoA + Hexadecenoate (n-C16:1) <-> AMP + Hexadecenoyl-CoA (n-C16:1CoA) + Diphosphate in the cytosol. Fatty-Acid- Coenzyme A Ligase (Hexadecenoate), encoded by Aliivibrio_sp._A21_bc65__testmultiplegenomes.RAST.CDS.1638 or Aliivibrio_sp._A21_bc65__testmultiplegenomes.RAST.CDS.293 or Aliivibrio_sp._A21_bc65__testmultiplegenomes.RAST.CDS.2545 or Aliivibrio_sp._A21_bc65__testmultiplegenomes.RAST.CDS.2552.
- ATP + CoA + octadecanoate (n-C18:0) -> AMP + Diphosphate + Stearoyl-CoA (n-C18:0CoA) in the cytosol. C180 Fatty Acid Activation, encoded by Aliivibrio_sp._A21_bc65__testmultiplegenomes.RAST.CDS.1638 or Aliivibrio_sp._A21_bc65__testmultiplegenomes.RAST.CDS.293 or Aliivibrio_sp._A21_bc65__testmultiplegenomes.RAST.CDS.2552 or Aliivibrio_sp._A21_bc65__testmultiplegenomes.RAST.CDS.2545.
- ATP + CoA + octadecenoate (n-C18:1) -> AMP + Octadecenoyl-CoA (n-C18:1CoA) + Diphosphate in the cytosol. C181 Fatty Acid Activation, encoded by Aliivibrio_sp._A21_bc65__testmultiplegenomes.RAST.CDS.2545 or Aliivibrio_sp._A21_bc65__testmultiplegenomes.RAST.CDS.2552 or Aliivibrio_sp._A21_bc65__testmultiplegenomes.RAST.CDS.1638 or Aliivibrio_sp._A21_bc65__testmultiplegenomes.RAST.CDS.293.
- ATP + CoA + Fatty acid (Anteiso-C15:0) <-> fa4coa,Anteiso-C15:0 CoA Anteisopentadecanoyl-CoA + AMP + Diphosphate in the cytosol. fatty-acid--CoA ligase (ANTEISO15), encoded by Aliivibrio_sp._A21_bc65__testmultiplegenomes.RAST.CDS.2545 or Aliivibrio_sp._A21_bc65__testmultiplegenomes.RAST.CDS.2552 or Aliivibrio_sp._A21_bc65__testmultiplegenomes.RAST.CDS.293 or Aliivibrio_sp._A21_bc65__testmultiplegenomes.RAST.CDS.1638.
- ATP + CoA + Fatty acid (Anteiso-C17:0) <-> fa12coa,Anteiso-C17:0 CoA Anteisoheptadecanoyl-CoA + AMP + Diphosphate in the cytosol. fatty-acid--CoA ligase (ANTEISO17), encoded by Aliivibrio_sp._A21_bc65__testmultiplegenomes.RAST.CDS.2552 or Aliivibrio_sp._A21_bc65__testmultiplegenomes.RAST.CDS.2545 or Aliivibrio_sp._A21_bc65__testmultiplegenomes.RAST.CDS.293 or Aliivibrio_sp._A21_bc65__testmultiplegenomes.RAST.CDS.1638.
- ATP + CoA + Fatty acid (Iso-C14:0) <-> AMP + fa1coa,Iso-C14:0 CoA Isotetradecanoyl-CoA + Diphosphate in the cytosol. fatty-acid--CoA ligase (ISO14), encoded by Aliivibrio_sp._A21_bc65__testmultiplegenomes.RAST.CDS.2545 or Aliivibrio_sp._A21_bc65__testmultiplegenomes.RAST.CDS.2552 or Aliivibrio_sp._A21_bc65__testmultiplegenomes.RAST.CDS.1638 or Aliivibrio_sp._A21_bc65__testmultiplegenomes.RAST.CDS.293.
- ATP + CoA + Fatty acid (Iso-C15:0) <-> AMP + fa3coa,Iso-C15:0 CoA Isopentadecanoyl-CoA + Diphosphate in the cytosol. fatty-acid--CoA ligase (ISO15), encoded by Aliivibrio_sp._A21_bc65__testmultiplegenomes.RAST.CDS.1638 or Aliivibrio_sp._A21_bc65__testmultiplegenomes.RAST.CDS.293 or Aliivibrio_sp._A21_bc65__testmultiplegenomes.RAST.CDS.2545 or Aliivibrio_sp._A21_bc65__testmultiplegenomes.RAST.CDS.2552.
- ATP + CoA + Fatty acid (iso-C16:0) <-> AMP + fa6coa,Iso-C16:0 CoA Isohexadecanoyl-CoA + Diphosphate in the cytosol. fatty-acid--CoA ligase (ISO16), encoded by Aliivibrio_sp._A21_bc65__testmultiplegenomes.RAST.CDS.293 or Aliivibrio_sp._A21_bc65__testmultiplegenomes.RAST.CDS.1638 or Aliivibrio_sp._A21_bc65__testmultiplegenomes.RAST.CDS.2545 or Aliivibrio_sp._A21_bc65__testmultiplegenomes.RAST.CDS.2552.
- ATP + CoA + Fatty acid (Iso-C17:0) <-> AMP + fa11coa, Iso-C17:0 CoA Isoheptadecanoyl-CoA + Diphosphate in the cytosol. fatty-acid--CoA ligase (ISO17), encoded by Aliivibrio_sp._A21_bc65__testmultiplegenomes.RAST.CDS.2552 or Aliivibrio_sp._A21_bc65__testmultiplegenomes.RAST.CDS.2545 or Aliivibrio_sp._A21_bc65__testmultiplegenomes.RAST.CDS.1638 or Aliivibrio_sp._A21_bc65__testmultiplegenomes.RAST.CDS.293.
- Acetoacetyl-CoA + H+ + NADH <-> (S)-3-hydroxybutanoyl-CoA(4-) + NAD+ in the cytosol. 3-hydroxyacyl-CoA dehydrogenase (acetoacetyl-CoA) (EC 1.1.1.35), encoded by (Aliivibrio_sp._A21_bc65__testmultiplegenomes.RAST.CDS.2225 or Aliivibrio_sp._A21_bc65__testmultiplegenomes.RAST.CDS.175) or (Aliivibrio_sp._A21_bc65__testmultiplegenomes.RAST.CDS.175 or Aliivibrio_sp._A21_bc65__testmultiplegenomes.RAST.CDS.2225 or Aliivibrio_sp._A21_bc65__testmultiplegenomes.RAST.CDS.3649).
- (S)-3-hydroxybutanoyl-CoA(4-) <-> crotonoyl-CoA(4-) + H2O in the cytosol. 3-hydroxyacyl-CoA dehydratase (3-hydroxybutanoyl-CoA) (EC 4.2.1.150, 4.2.1.17, 4.2.1.55), encoded by Aliivibrio_sp._A21_bc65__testmultiplegenomes.RAST.CDS.175 or Aliivibrio_sp._A21_bc65__testmultiplegenomes.RAST.CDS.3649 or Aliivibrio_sp._A21_bc65__testmultiplegenomes.RAST.CDS.2225.
- 3-Oxohexanoyl-CoA + H+ + NADH <-> (S)-3-Hydroxyhexanoyl-CoA + NAD+ in the cytosol. 3-hydroxyacyl-CoA dehydrogenase (3-oxohexanoyl-CoA) (EC 1.1.1.211, 1.1.1.35), encoded by Aliivibrio_sp._A21_bc65__testmultiplegenomes.RAST.CDS.175 or Aliivibrio_sp._A21_bc65__testmultiplegenomes.RAST.CDS.2225.
- (3S)-3-Hydroxyadipyl-CoA + NAD+ -> H+ + NADH + 3-Oxoadipyl-CoA in the cytosol. 3-hydroxyadipyl-CoA dehydrogenase (NADH) (EC 1.1.1.157, 1.1.1.35), encoded by Aliivibrio_sp._A21_bc65__testmultiplegenomes.RAST.CDS.2225 or Aliivibrio_sp._A21_bc65__testmultiplegenomes.RAST.CDS.175.
- Acetyl-ACP + H+ + Malonyl-[acyl-carrier protein] -> acyl carrier protein + Acetoacetyl-ACP + CO2 in the cytosol. beta-ketoacyl-ACP synthase (EC 2.3.1.-, 2.3.1.179, 2.3.1.180), encoded by Aliivibrio_sp._A21_bc65__testmultiplegenomes.RAST.CDS.301 or Aliivibrio_sp._A21_bc65__testmultiplegenomes.RAST.CDS.1292 or (Aliivibrio_sp._A21_bc65__testmultiplegenomes.RAST.CDS.284 or Aliivibrio_sp._A21_bc65__testmultiplegenomes.RAST.CDS.252) or Aliivibrio_sp._A21_bc65__testmultiplegenomes.RAST.CDS.1295 or Aliivibrio_sp._A21_bc65__testmultiplegenomes.RAST.CDS.1308.
- acyl carrier protein + ATP + tetradecenoate (n-C14:1) -> AMP + Diphosphate + cis-tetradec-7-enoyl-[acyl-carrier protein] (n-C14:1) in the cytosol. acyl-[acyl-carrier-protein] synthetase  (n-C14:1) (EC 6.2.1.20), encoded by Aliivibrio_sp._A21_bc65__testmultiplegenomes.RAST.CDS.1306 or Aliivibrio_sp._A21_bc65__testmultiplegenomes.RAST.CDS.1305 or Aliivibrio_sp._A21_bc65__testmultiplegenomes.RAST.CDS.251 or Aliivibrio_sp._A21_bc65__testmultiplegenomes.RAST.CDS.283.
- acyl carrier protein + ATP + Hexadecanoate (n-C16:0) -> AMP + Palmitoyl-ACP (n-C16:0ACP) + Diphosphate in the cytosol. acyl-[acyl-carrier-protein] synthetase  (n-C16:0) (EC 6.2.1.20), encoded by Aliivibrio_sp._A21_bc65__testmultiplegenomes.RAST.CDS.334.
- H+ + Malonyl-[acyl-carrier protein] + Palmitoyl-ACP (n-C16:0ACP) -> 3-Oxooctadecanoyl-[acyl-carrier protein] + acyl carrier protein + CO2 in the cytosol. 3-oxoacyl-[acyl-carrier-protein] synthase (n-C18:0) (EC 2.3.1.41), encoded by Aliivibrio_sp._A21_bc65__testmultiplegenomes.RAST.CDS.301 or (Aliivibrio_sp._A21_bc65__testmultiplegenomes.RAST.CDS.252 or Aliivibrio_sp._A21_bc65__testmultiplegenomes.RAST.CDS.284) or Aliivibrio_sp._A21_bc65__testmultiplegenomes.RAST.CDS.1295 or Aliivibrio_sp._A21_bc65__testmultiplegenomes.RAST.CDS.1308.
- 3-Oxooctadecanoyl-[acyl-carrier protein] + H+ + NADPH <-> (R)-3-Hydroxyoctadecanoyl-[acyl-carrier protein] + NADP+ in the cytosol. 3-oxoacyl-[acyl-carrier-protein] reductase (n-C18:0) (EC 1.1.1.100), encoded by Aliivibrio_sp._A21_bc65__testmultiplegenomes.RAST.CDS.250.
- (R)-3-Hydroxyoctadecanoyl-[acyl-carrier protein] -> H2O + trans-octadec-2-enoyl-[acyl-carrier protein] in the cytosol. 3-hydroxyacyl-[acyl-carrier-protein] dehydratase (n-C18:0) (EC 2.3.1.-, 4.2.1.-, 4.2.1.61), encoded by Aliivibrio_sp._A21_bc65__testmultiplegenomes.RAST.CDS.2852.
- acyl carrier protein + ATP + Hexadecenoate (n-C16:1) -> AMP + cis-hexadec-9-enoyl-[acyl-carrier protein] (n-C16:1) + Diphosphate in the cytosol. acyl-[acyl-carrier-protein] synthetase  (n-C16:1), encoded by Aliivibrio_sp._A21_bc65__testmultiplegenomes.RAST.CDS.334 or (Aliivibrio_sp._A21_bc65__testmultiplegenomes.RAST.CDS.251 or Aliivibrio_sp._A21_bc65__testmultiplegenomes.RAST.CDS.1305 or Aliivibrio_sp._A21_bc65__testmultiplegenomes.RAST.CDS.1306 or Aliivibrio_sp._A21_bc65__testmultiplegenomes.RAST.CDS.283).
- acyl carrier protein + ATP + laurate -> AMP + Dodecanoyl-ACP (n-C12:0ACP) + Diphosphate in the cytosol. acyl-[acyl-carrier-protein] synthetase  (n-C12:0) (EC 6.2.1.), encoded by (Aliivibrio_sp._A21_bc65__testmultiplegenomes.RAST.CDS.1306 or Aliivibrio_sp._A21_bc65__testmultiplegenomes.RAST.CDS.1305 or Aliivibrio_sp._A21_bc65__testmultiplegenomes.RAST.CDS.251 or Aliivibrio_sp._A21_bc65__testmultiplegenomes.RAST.CDS.283) or Aliivibrio_sp._A21_bc65__testmultiplegenomes.RAST.CDS.334.
- Dodecanoyl-ACP (n-C12:0ACP) + H+ + Malonyl-[acyl-carrier protein] -> 3-Oxotetradecanoyl-[acyl-carrier protein] + acyl carrier protein + CO2 in the cytosol. 3-oxoacyl-[acyl-carrier-protein] synthase (n-C14:0) (EC 2.3.1.86), encoded by Aliivibrio_sp._A21_bc65__testmultiplegenomes.RAST.CDS.301 or (Aliivibrio_sp._A21_bc65__testmultiplegenomes.RAST.CDS.284 or Aliivibrio_sp._A21_bc65__testmultiplegenomes.RAST.CDS.252) or Aliivibrio_sp._A21_bc65__testmultiplegenomes.RAST.CDS.1295 or Aliivibrio_sp._A21_bc65__testmultiplegenomes.RAST.CDS.1308.
- 3-Oxotetradecanoyl-[acyl-carrier protein] + H+ + NADPH <-> (R)-3-Hydroxytetradecanoyl-[acyl-carrier protein] + NADP+ in the cytosol. 3-oxoacyl-[acyl-carrier-protein] reductase (n-C14:0) (EC 1.1.1.100, 2.3.1.-, 2.3.1.85), encoded by Aliivibrio_sp._A21_bc65__testmultiplegenomes.RAST.CDS.250.
- (R)-3-Hydroxytetradecanoyl-[acyl-carrier protein] -> H2O + trans-Tetradec-2-enoyl-[acyl-carrier protein] in the cytosol. 3-hydroxyacyl-[acyl-carrier-protein] dehydratase (n-C14:0) (EC 2.3.1.-, 2.3.1.85, 2.3.1.86), encoded by Aliivibrio_sp._A21_bc65__testmultiplegenomes.RAST.CDS.790.
- H+ + NADH + trans-Tetradec-2-enoyl-[acyl-carrier protein] -> Myristoyl-ACP (n-C14:0ACP) + NAD+ in the cytosol. enoyl-[acyl-carrier-protein] reductase (NADH) (n-C14:0) (EC 2.3.1.-), encoded by Aliivibrio_sp._A21_bc65__testmultiplegenomes.RAST.CDS.1259.
- H+ + Malonyl-[acyl-carrier protein] + Myristoyl-ACP (n-C14:0ACP) -> 3-Oxohexadecanoyl-[acyl-carrier protein] + acyl carrier protein + CO2 in the cytosol. 3-oxoacyl-[acyl-carrier-protein] synthase (n-C16:0) (EC 2.3.1.86), encoded by Aliivibrio_sp._A21_bc65__testmultiplegenomes.RAST.CDS.301 or Aliivibrio_sp._A21_bc65__testmultiplegenomes.RAST.CDS.1292 or (Aliivibrio_sp._A21_bc65__testmultiplegenomes.RAST.CDS.252 or Aliivibrio_sp._A21_bc65__testmultiplegenomes.RAST.CDS.284) or Aliivibrio_sp._A21_bc65__testmultiplegenomes.RAST.CDS.1295 or Aliivibrio_sp._A21_bc65__testmultiplegenomes.RAST.CDS.1308.
- 3-Oxohexadecanoyl-[acyl-carrier protein] + H+ + NADPH <-> R-3-hydroxypalmitoyl-[acyl-carrier protein] + NADP+ in the cytosol. 3-oxoacyl-[acyl-carrier-protein] reductase (n-C16:0) (EC 1.1.1.100, 2.3.1.-, 2.3.1.85), encoded by Aliivibrio_sp._A21_bc65__testmultiplegenomes.RAST.CDS.1293 or Aliivibrio_sp._A21_bc65__testmultiplegenomes.RAST.CDS.250.
- R-3-hydroxypalmitoyl-[acyl-carrier protein] -> H2O + trans-Hexadec-2-enoyl-[acyl-carrier protein] in the cytosol. 3-hydroxyacyl-[acyl-carrier-protein] dehydratase (n-C16:0) (EC 2.3.1.-, 2.3.1.85, 2.3.1.86), encoded by Aliivibrio_sp._A21_bc65__testmultiplegenomes.RAST.CDS.2852 or Aliivibrio_sp._A21_bc65__testmultiplegenomes.RAST.CDS.790.
- H+ + NADH + trans-Hexadec-2-enoyl-[acyl-carrier protein] -> NAD+ + Palmitoyl-ACP (n-C16:0ACP) in the cytosol. enoyl-[acyl-carrier-protein] reductase (NADH) (n-C16:0) (EC 1.3.1.9), encoded by Aliivibrio_sp._A21_bc65__testmultiplegenomes.RAST.CDS.1259.
- acyl carrier protein + ATP + Decanoate (n-C10:0) -> AMP + Decanoyl-ACP (n-C10:0ACP) + Diphosphate in the cytosol. acyl-[acyl-carrier-protein] synthetase  (n-C10:0) (EC 6.2.1.20), encoded by Aliivibrio_sp._A21_bc65__testmultiplegenomes.RAST.CDS.334 or (Aliivibrio_sp._A21_bc65__testmultiplegenomes.RAST.CDS.1306 or Aliivibrio_sp._A21_bc65__testmultiplegenomes.RAST.CDS.251 or Aliivibrio_sp._A21_bc65__testmultiplegenomes.RAST.CDS.1305 or Aliivibrio_sp._A21_bc65__testmultiplegenomes.RAST.CDS.283).
- Decanoyl-ACP (n-C10:0ACP) + H+ + Malonyl-[acyl-carrier protein] -> 3-Oxododecanoyl-[acyl-carrier protein] + acyl carrier protein + CO2 in the cytosol. 3-oxoacyl-[acyl-carrier-protein] synthase (n-C12:0) (EC 2.3.1.86), encoded by Aliivibrio_sp._A21_bc65__testmultiplegenomes.RAST.CDS.301 or (Aliivibrio_sp._A21_bc65__testmultiplegenomes.RAST.CDS.284 or Aliivibrio_sp._A21_bc65__testmultiplegenomes.RAST.CDS.252) or Aliivibrio_sp._A21_bc65__testmultiplegenomes.RAST.CDS.1295 or Aliivibrio_sp._A21_bc65__testmultiplegenomes.RAST.CDS.1308.
- 3-Oxododecanoyl-[acyl-carrier protein] + H+ + NADPH <-> (R)-3-Hydroxydodecanoyl-[acyl-carrier protein] + NADP+ in the cytosol. 3-oxoacyl-[acyl-carrier-protein] reductase (n-C12:0) (EC 1.1.1.100, 2.3.1.-, 2.3.1.85), encoded by Aliivibrio_sp._A21_bc65__testmultiplegenomes.RAST.CDS.250.
- (R)-3-Hydroxydodecanoyl-[acyl-carrier protein] -> H2O + trans-Dodec-2-enoyl-[acyl-carrier protein] in the cytosol. 3-hydroxyacyl-[acyl-carrier-protein] dehydratase (n-C12:0) (EC 2.3.1.-, 2.3.1.85, 2.3.1.86), encoded by Aliivibrio_sp._A21_bc65__testmultiplegenomes.RAST.CDS.2852 or Aliivibrio_sp._A21_bc65__testmultiplegenomes.RAST.CDS.790.
- H+ + NADH + trans-Dodec-2-enoyl-[acyl-carrier protein] -> Dodecanoyl-ACP (n-C12:0ACP) + NAD+ in the cytosol. enoyl-[acyl-carrier-protein] reductase (NADH) (n-C12:0) (EC 2.3.1.-), encoded by Aliivibrio_sp._A21_bc65__testmultiplegenomes.RAST.CDS.1259.
- acyl carrier protein + ATP + octanoate (n-C8:0) -> AMP + Octanoyl-ACP (n-C8:0ACP) + Diphosphate in the cytosol. acyl-[acyl-carrier-protein] synthetase  (n-C8:0) (EC 6.2.1.), encoded by Aliivibrio_sp._A21_bc65__testmultiplegenomes.RAST.CDS.334.
- H+ + Malonyl-[acyl-carrier protein] + Octanoyl-ACP (n-C8:0ACP) -> 3-Oxodecanoyl-[acyl-carrier protein] + acyl carrier protein + CO2 in the cytosol. 3-oxoacyl-[acyl-carrier-protein] synthase (n-C10:0) (EC 2.3.1.86), encoded by Aliivibrio_sp._A21_bc65__testmultiplegenomes.RAST.CDS.301 or (Aliivibrio_sp._A21_bc65__testmultiplegenomes.RAST.CDS.252 or Aliivibrio_sp._A21_bc65__testmultiplegenomes.RAST.CDS.284) or Aliivibrio_sp._A21_bc65__testmultiplegenomes.RAST.CDS.1295 or Aliivibrio_sp._A21_bc65__testmultiplegenomes.RAST.CDS.1308.
- 3-Oxodecanoyl-[acyl-carrier protein] + H+ + NADPH <-> (R)-3-Hydroxydecanoyl-[acyl-carrier protein] + NADP+ in the cytosol. 3-oxoacyl-[acyl-carrier-protein] reductase (n-C10:0) (EC 1.1.1.100, 2.3.1.-, 2.3.1.85), encoded by Aliivibrio_sp._A21_bc65__testmultiplegenomes.RAST.CDS.1293 or Aliivibrio_sp._A21_bc65__testmultiplegenomes.RAST.CDS.250.
- (R)-3-Hydroxydecanoyl-[acyl-carrier protein] -> H2O + trans-Dec-2-enoyl-[acyl-carrier protein] in the cytosol. 3-hydroxyacyl-[acyl-carrier-protein] dehydratase (n-C10:0) (EC 2.3.1.-, 2.3.1.85, 2.3.1.86), encoded by Aliivibrio_sp._A21_bc65__testmultiplegenomes.RAST.CDS.790.
- H+ + NADH + trans-Dec-2-enoyl-[acyl-carrier protein] -> Decanoyl-ACP (n-C10:0ACP) + NAD+ in the cytosol. enoyl-[acyl-carrier-protein] reductase (NADH) (n-C10:0) (EC 2.3.1.-), encoded by Aliivibrio_sp._A21_bc65__testmultiplegenomes.RAST.CDS.1259.
- Acetoacetyl-ACP + H+ + NADPH <-> (3R)-3-Hydroxyacyl-[acyl-carrier protein] + NADP+ in the cytosol. 3-oxoacyl-[acyl-carrier-protein] reductase (n-C4:0) (EC 1.1.1.100), encoded by Aliivibrio_sp._A21_bc65__testmultiplegenomes.RAST.CDS.1293 or Aliivibrio_sp._A21_bc65__testmultiplegenomes.RAST.CDS.250.
- (3R)-3-Hydroxyacyl-[acyl-carrier protein] -> But-2-enoyl-[acyl-carrier protein] + H2O in the cytosol. 3-hydroxyacyl-[acyl-carrier-protein] dehydratase (n-C4:0) (EC 4.2.1.58), encoded by Aliivibrio_sp._A21_bc65__testmultiplegenomes.RAST.CDS.790.
- But-2-enoyl-[acyl-carrier protein] + H+ + NADH -> Butyryl-ACP (n-C4:0ACP) + NAD+ in the cytosol. enoyl-[acyl-carrier-protein] reductase (NADH) (n-C4:0) (EC 2.3.1.-), encoded by Aliivibrio_sp._A21_bc65__testmultiplegenomes.RAST.CDS.1259.
- Butyryl-ACP (n-C4:0ACP) + H+ + Malonyl-[acyl-carrier protein] -> 3-Oxohexanoyl-[acyl-carrier protein] + acyl carrier protein + CO2 in the cytosol. 3-oxoacyl-[acyl-carrier-protein] synthase (n-C6:0) (EC 2.3.1.86), encoded by Aliivibrio_sp._A21_bc65__testmultiplegenomes.RAST.CDS.301 or Aliivibrio_sp._A21_bc65__testmultiplegenomes.RAST.CDS.1292 or (Aliivibrio_sp._A21_bc65__testmultiplegenomes.RAST.CDS.252 or Aliivibrio_sp._A21_bc65__testmultiplegenomes.RAST.CDS.284) or Aliivibrio_sp._A21_bc65__testmultiplegenomes.RAST.CDS.1295 or Aliivibrio_sp._A21_bc65__testmultiplegenomes.RAST.CDS.1308.
- 3-Oxohexanoyl-[acyl-carrier protein] + H+ + NADPH <-> (R)-3-Hydroxyhexanoyl-[acyl-carrier protein] + NADP+ in the cytosol. 3-oxoacyl-[acyl-carrier-protein] reductase (n-C6:0) (EC 1.1.1.100, 2.3.1.-, 2.3.1.85), encoded by Aliivibrio_sp._A21_bc65__testmultiplegenomes.RAST.CDS.1293 or Aliivibrio_sp._A21_bc65__testmultiplegenomes.RAST.CDS.250.
- (R)-3-Hydroxyhexanoyl-[acyl-carrier protein] -> H2O + trans-Hex-2-enoyl-[acyl-carrier protein] in the cytosol. 3-hydroxyacyl-[acyl-carrier-protein] dehydratase (n-C6:0) (EC 2.3.1.-, 2.3.1.85, 2.3.1.86), encoded by Aliivibrio_sp._A21_bc65__testmultiplegenomes.RAST.CDS.2852 or Aliivibrio_sp._A21_bc65__testmultiplegenomes.RAST.CDS.790.
- H+ + NADH + trans-Hex-2-enoyl-[acyl-carrier protein] -> Hexanoyl-ACP (n-C6:0ACP) + NAD+ in the cytosol. enoyl-[acyl-carrier-protein] reductase (NADH) (n-C6:0) (EC 2.3.1.-), encoded by Aliivibrio_sp._A21_bc65__testmultiplegenomes.RAST.CDS.1259.
- H+ + Hexanoyl-ACP (n-C6:0ACP) + Malonyl-[acyl-carrier protein] -> 3-Oxooctanoyl-[acyl-carrier protein] + acyl carrier protein + CO2 in the cytosol. 3-oxoacyl-[acyl-carrier-protein] synthase (n-C8:0) (EC 2.3.1.86), encoded by Aliivibrio_sp._A21_bc65__testmultiplegenomes.RAST.CDS.301 or Aliivibrio_sp._A21_bc65__testmultiplegenomes.RAST.CDS.1292 or (Aliivibrio_sp._A21_bc65__testmultiplegenomes.RAST.CDS.252 or Aliivibrio_sp._A21_bc65__testmultiplegenomes.RAST.CDS.284) or Aliivibrio_sp._A21_bc65__testmultiplegenomes.RAST.CDS.1295 or Aliivibrio_sp._A21_bc65__testmultiplegenomes.RAST.CDS.1308.
- 3-Oxooctanoyl-[acyl-carrier protein] + H+ + NADPH <-> (R)-3-Hydroxyoctanoyl-[acyl-carrier protein] + NADP+ in the cytosol. 3-oxoacyl-[acyl-carrier-protein] reductase (n-C8:0) (EC 1.1.1.100, 2.3.1.-, 2.3.1.85), encoded by Aliivibrio_sp._A21_bc65__testmultiplegenomes.RAST.CDS.1293 or Aliivibrio_sp._A21_bc65__testmultiplegenomes.RAST.CDS.250.
- (R)-3-Hydroxyoctanoyl-[acyl-carrier protein] -> H2O + trans-Oct-2-enoyl-[acyl-carrier protein] in the cytosol. 3-hydroxyacyl-[acyl-carrier-protein] dehydratase (n-C8:0) (EC 2.3.1.-, 2.3.1.85, 2.3.1.86), encoded by Aliivibrio_sp._A21_bc65__testmultiplegenomes.RAST.CDS.2852 or Aliivibrio_sp._A21_bc65__testmultiplegenomes.RAST.CDS.790.
- H+ + NADH + trans-Oct-2-enoyl-[acyl-carrier protein] -> NAD+ + Octanoyl-ACP (n-C8:0ACP) in the cytosol. enoyl-[acyl-carrier-protein] reductase (NADH) (n-C8:0) (EC 2.3.1.-), encoded by Aliivibrio_sp._A21_bc65__testmultiplegenomes.RAST.CDS.1259.

Genes: Aliivibrio_sp._A21_bc65__testmultiplegenomes.RAST.CDS.790, Aliivibrio_sp._A21_bc65__testmultiplegenomes.RAST.CDS.2852, Aliivibrio_sp._A21_bc65__testmultiplegenomes.RAST.CDS.1293, Aliivibrio_sp._A21_bc65__testmultiplegenomes.RAST.CDS.250, Aliivibrio_sp._A21_bc65__testmultiplegenomes.RAST.CDS.301, Aliivibrio_sp._A21_bc65__testmultiplegenomes.RAST.CDS.252, Aliivibrio_sp._A21_bc65__testmultiplegenomes.RAST.CDS.284, Aliivibrio_sp._A21_bc65__testmultiplegenomes.RAST.CDS.1295, Aliivibrio_sp._A21_bc65__testmultiplegenomes.RAST.CDS.1308, Aliivibrio_sp._A21_bc65__testmultiplegenomes.RAST.CDS.1292, Aliivibrio_sp._A21_bc65__testmultiplegenomes.RAST.CDS.1306, Aliivibrio_sp._A21_bc65__testmultiplegenomes.RAST.CDS.1305, Aliivibrio_sp._A21_bc65__testmultiplegenomes.RAST.CDS.251, Aliivibrio_sp._A21_bc65__testmultiplegenomes.RAST.CDS.283, Aliivibrio_sp._A21_bc65__testmultiplegenomes.RAST.CDS.334, Aliivibrio_sp._A21_bc65__testmultiplegenomes.RAST.CDS.2870, Aliivibrio_sp._A21_bc65__testmultiplegenomes.RAST.CDS.1259, Aliivibrio_sp._A21_bc65__testmultiplegenomes.RAST.CDS.175, Aliivibrio_sp._A21_bc65__testmultiplegenomes.RAST.CDS.3649, Aliivibrio_sp._A21_bc65__testmultiplegenomes.RAST.CDS.2225, Aliivibrio_sp._A21_bc65__testmultiplegenomes.RAST.CDS.2552, Aliivibrio_sp._A21_bc65__testmultiplegenomes.RAST.CDS.2545, Aliivibrio_sp._A21_bc65__testmultiplegenomes.RAST.CDS.1638, Aliivibrio_sp._A21_bc65__testmultiplegenomes.RAST.CDS.293

Subsystem: Fatty acid synthesis